Nucleotide metabolism in an organism or community that the file does not name
Subsystem of Model Exported from COBRA Toolbox (emilpaulitz/PCM), a genome-scale metabolic model of an organism or community that the file does not name. It holds 45 reactions and 13 genes.

- adenylo-succinate -> Adenosine 5-monophosphate + Fumarate in the chloroplast. N6-(1,2-dicarboxyethyl)AMP AMP-lyase (fumarate-forming) (EC 4.3.2.2), encoded by ATTul_0_1G41480 or ATTul_0_4G26320. Rhea 16853, 16854; KEGG R01083; MetaNetX MNXR190613.
- Adenosine 5-triphosphate + Adenosine 5-monophosphate <-> 2 Adenosine 5-diphosphate in the chloroplast. ATP:AMP phosphotransferase (EC 2.7.4.3), encoded by ATTul_0_5G35390. Rhea 12973, 12974; KEGG R00127; MetaNetX MNXR95450.
- Adenosine 5-triphosphate + H+, proton + IDP <-> Adenosine 5-diphosphate + ITP in the chloroplast. ATP:IDP phosphotransferase (EC 2.7.4.6), encoded by ATTul_0_5G61530. Rhea 30347, 30348; KEGG R00722; MetaNetX MNXR189751.
- Adenosine 5-triphosphate + Uridine 5-phosphate <-> Adenosine 5-diphosphate + Uridine diphosphate in the chloroplast. ATP:UMP phosphotransferase (EC 2.7.4.14, 2.7.4.22), encoded by At3g18680. Rhea 24400, 24401; KEGG R00158; MetaNetX MNXR188974.
- Adenosine 5-triphosphate + H+, proton + dTDP <-> Adenosine 5-diphosphate + dTTP in the chloroplast. ATP:dTDP phosphotransferase (EC 2.7.4.6), encoded by At4g11010 or At4g23900 or At5g63310. Rhea 27682, 27683; KEGG R02093; MetaNetX MNXR101937.
- Adenosine 5-triphosphate + H+, proton + dCDP <-> Adenosine 5-diphosphate + dCTP in the chloroplast. ATP:dCDP phosphotransferase (EC 2.7.4.6), encoded by At4g11010 or At4g23900 or At5g63310. Rhea 27678, 27679; KEGG R02326; MetaNetX MNXR101939.
- Adenosine 5-triphosphate + dUDP <-> Adenosine 5-diphosphate + dUTP in the chloroplast. ATP:dUDP phosphotransferase (EC 2.7.4.6), encoded by At4g11010 or At4g23900 or At5g63310. Rhea 28582, 28583; KEGG R02331; MetaNetX MNXR101938.
- Adenosine 5-triphosphate + GMP <-> Adenosine 5-diphosphate + Guanosine diphosphate + 2 H+, proton in the chloroplast. ATP:GMP phosphotransferase (EC 2.7.4.8), encoded by At3g06200. Rhea 20780, 20781; KEGG R00332; MetaNetX MNXR188119. Imported from aragem model, gpr from Uniprot
- Adenosine 5-triphosphate + Cytidine 5-monophosphate <-> Adenosine 5-diphosphate + CDP in the chloroplast. ATP:CMP phosphotransferase (EC 2.7.4.14, 2.7.4.25), no gene assigned. Rhea 11600, 11601; KEGG R00512; MetaNetX MNXR190870. Imported from aragem model, gpr from Uniprot
- Adenosine 5-diphosphate + Thioredoxin -> H2O, water + dADP + Thioredoxin disulfide in the chloroplast. 2'-deoxyadenosine 5'-diphosphate:oxidized-thioredoxin 2'-oxidoreductase (EC 1.17.4.1), no gene assigned. KEGG R02017; MetaNetX MNXR146315. Evidence and GPR from Uniprot or BRENDA
- H2O, water + Adenosine 5-triphosphate -> Diphosphate, Pyrophosphate + Adenosine 5-monophosphate + H+, proton in the chloroplast. ATP pyrophosphohydrolase (EC 3.1.4.1, 3.6.1.8, 3.6.1.9), no gene assigned. Rhea 14245, 14246; KEGG R00087; MetaNetX MNXR145807.
- Diphosphate, Pyrophosphate + Adenosine 5-monophosphate <-> 5-Phosphoribosyl 1-pyrophosphate + Adenine in the chloroplast. AMP:diphosphate phospho-D-ribosyltransferase (EC 2.4.2.7), encoded by At1g27450. Rhea 16609, 16610; KEGG R00190; MetaNetX MNXR190607.
- Diphosphate, Pyrophosphate + Uridine 5-phosphate <-> Uracil + 5-Phosphoribosyl 1-pyrophosphate in the chloroplast. UMP:diphosphate phospho-alpha-D-ribosyltransferase (EC 2.4.2.9), encoded by At3g53900. Rhea 13017, 13018; KEGG R00966; MetaNetX MNXR198519.
- H2O, water + Adenosine 5-monophosphate -> Orthophosphate + Adenosine in the chloroplast. adenosine 5'-monophosphate phosphohydrolase (EC 3.1.3.5), no gene assigned. Rhea 29375, 29376; KEGG R00183; MetaNetX MNXR188533. Evidence and GPR from Uniprot or BRENDA
- Adenosine 5-triphosphate + Adenosine -> Adenosine 5-diphosphate + Adenosine 5-monophosphate + H+, proton in the chloroplast. ATP:adenosine 5'-phosphotransferase (EC 2.7.1.20), no gene assigned. Rhea 20824, 20825; KEGG R00185; MetaNetX MNXR190585. Evidence and GPR from Uniprot or BRENDA
- H2O, water + Adenosine 5-monophosphate + H+, proton -> Ammonia + Inosine 5-Monophosphate in the chloroplast. AMP aminohydrolase (EC 3.5.4.17, 3.5.4.6), no gene assigned. Rhea 14777, 14778; KEGG R00181; MetaNetX MNXR190279. Evidence and GPR from Uniprot or BRENDA
- H2O, water + NAD+ + H+, proton + Inosine 5-Monophosphate <-> NADH + Xanthosine 5'-phosphate in the chloroplast. IMP:NAD+ oxidoreductase (EC 1.1.1.205), no gene assigned. Rhea 11708, 11709; KEGG R01130; MetaNetX MNXR188253. Evidence and GPR from Uniprot or BRENDA
- H2O, water + Adenosine 5-triphosphate + Glutamine + Xanthosine 5'-phosphate -> Diphosphate, Pyrophosphate + Adenosine 5-monophosphate + Glutamate + 2 H+, proton + GMP in the chloroplast. xanthosine-5'-phosphate:L-glutamine amido-ligase (AMP-forming) (EC 6.3.5.2), no gene assigned. Rhea 11680, 11681; KEGG R01231; MetaNetX MNXR188149. Evidence and GPR from Uniprot or BRENDA
- Adenosine 5-triphosphate + H+, proton + dGDP -> Adenosine 5-diphosphate + dGTP in the chloroplast. ATP:dGDP phosphotransferase (EC 2.7.4.6), encoded by At4g11010 or At4g23900 or At5g63310. Rhea 27690, 27691; KEGG R01857; MetaNetX MNXR96118.
- Adenosine 5-triphosphate + H+, proton + dTMP -> Adenosine 5-diphosphate + dTDP in the chloroplast. ATP:dTMP phosphotransferase (EC 2.7.4.12, 2.7.4.9), no gene assigned. Rhea 13517, 13518; KEGG R02094; MetaNetX MNXR97804. Imported from aragem model, gpr from Uniprot
- Adenosine 5-triphosphate + H+, proton + Deoxyuridine -> Adenosine 5-diphosphate + dUMP in the chloroplast. ATP:deoxyuridine 5'-phosphotransferase (EC 2.7.1.145, 2.7.1.21), no gene assigned. Rhea 28206, 28207; KEGG R02099; MetaNetX MNXR97817. Imported from aragem model, gpr from Uniprot
- NADPH + H+, proton + 5,10-Methylenetetrahydrofolate + dUMP -> NADP+ + 5,6,7,8-Tetrahydrofolate + dTMP in the chloroplast. 5,10-methylenetetrahydrofolate,NADPH:dUMP C-methyltransferase (EC 2.1.1.148), no gene assigned. Rhea 29043, 29044; KEGG R06613; MetaNetX MNXR188918. Evidence and GPR from Uniprot or BRENDA
- Guanosine diphosphate + 3 H+, proton + Thioredoxin -> H2O, water + dGDP + Thioredoxin disulfide in the chloroplast. 2'-deoxyguanosine 5'-diphosphate:oxidized-thioredoxin 2'-oxidoreductase (EC 1.17.4.1), no gene assigned. KEGG R02019; MetaNetX MNXR146321. Evidence and GPR from Uniprot or BRENDA
- H2O, water + Guanosine triphosphate -> Orthophosphate + Guanosine diphosphate + H+, proton in the chloroplast. GTP phosphohydrolase (EC 3.6.1.5, 3.6.5.1, 3.6.5.2, 3.6.5.3), no gene assigned. Rhea 19669, 19670; KEGG R00335; MetaNetX MNXR188537. Imported from aragem model, gpr from Uniprot
- 3 H+, proton + CDP + Thioredoxin -> H2O, water + dCDP + Thioredoxin disulfide in the chloroplast. 2'-deoxycytidine diphosphate:oxidized-thioredoxin 2'-oxidoreductase (EC 1.17.4.1), no gene assigned. KEGG R02024; MetaNetX MNXR146327. Evidence and GPR from Uniprot or BRENDA
- H2O, water + Cytidine 5-monophosphate -> Orthophosphate + Cytidine in the chloroplast. cytidine-5'-monophosphate phosphohydrolase (EC 3.1.3.5, 3.1.3.91), no gene assigned. Rhea 29367, 29368; KEGG R00511; MetaNetX MNXR188531. Evidence and GPR from Uniprot or BRENDA
- Adenosine 5-triphosphate + Cytidine -> Adenosine 5-diphosphate + Cytidine 5-monophosphate + H+, proton in the chloroplast. ATP:cytidine 5'-phosphotransferase (EC 2.7.1.213, 2.7.1.48), encoded by At3g27190 or At5g40870. Rhea 24674, 24675; KEGG R00513; MetaNetX MNXR190860. Imported from aragem model, gpr from Uniprot
- H2O, water + H+, proton + dUTP -> Diphosphate, Pyrophosphate + dUMP in the chloroplast. dUTP nucleotidohydrolase (EC 3.6.1.23), no gene assigned. Rhea 10248, 10249; KEGG R02100; MetaNetX MNXR97822. Evidence and GPR from Uniprot or BRENDA
- H2O, water + H+, proton + Cytidine -> Ammonia + Uridine in the chloroplast. cytidine aminohydrolase (EC 3.5.4.5), no gene assigned. Rhea 16069, 16070; KEGG R01878; MetaNetX MNXR190856. Evidence and GPR from Uniprot or BRENDA
- Adenosine 5-triphosphate + Uridine -> Adenosine 5-diphosphate + H+, proton + Uridine 5-phosphate in the chloroplast. ATP:uridine 5'-phosphotransferase (EC 2.7.1.213, 2.7.1.48), encoded by At3g27190 or At5g40870. Rhea 16825, 16826; KEGG R00964; MetaNetX MNXR188986. Imported from aragem model, gpr from Uniprot
- Formate + Uridine triphosphate + H+, proton -> H2O, water + CO2, carbon dioxide + dUTP in the chloroplast. UTP:formate 2'-oxidoreductase (EC 1.1.98.6), no gene assigned. Rhea 51628, 51629; KEGG R11635; MetaNetX MNXR123408. Evidence and GPR from Uniprot or BRENDA
- H2O, water + Uridine 5-phosphate -> Orthophosphate + Uridine in the chloroplast. uridine 5'-monophosphate phosphohydrolase (EC 3.1.3.5), no gene assigned. Rhea 29359, 29360; KEGG R00963; MetaNetX MNXR188529. Evidence and GPR from Uniprot or BRENDA
- Guanosine triphosphate + Uridine -> Guanosine diphosphate + H+, proton + Uridine 5-phosphate in the chloroplast. GTP:uridine 5'-phosphotransferase (EC 2.7.1.48), encoded by At3g27190 or At5g40870. Rhea 27650, 27651; KEGG R00968; MetaNetX MNXR188988. Imported from aragem model, gpr from Uniprot
- Adenosine 5-triphosphate + H+, proton + Guanosine -> Adenosine 5-diphosphate + GMP in the chloroplast. ATP:guanosine 5'-phosphotransferase (EC 2.7.1.73), no gene assigned. Rhea 27710, 27711; KEGG R01228; MetaNetX MNXR188159. Evidence and GPR from Uniprot or BRENDA
- H2O, water + GMP -> Orthophosphate + 2 H+, proton + Guanosine in the chloroplast. guanosine 5'-monophosphate phosphohydrolase (EC 3.1.3.5), no gene assigned. Rhea 27714, 27715; KEGG R01227; MetaNetX MNXR188143. Evidence and GPR from Uniprot or BRENDA
- H2O, water + H+, proton + Deoxycytidine -> Ammonia + Deoxyuridine in the chloroplast. deoxycytidine aminohydrolase (EC 3.5.4.5), no gene assigned. Rhea 13433, 13434; KEGG R02485; MetaNetX MNXR97207. Evidence and GPR from Uniprot or BRENDA
- H2O, water + H+, proton + dCMP -> Ammonia + dUMP in the chloroplast. dCMP aminohydrolase (EC 3.5.4.12), no gene assigned. Rhea 22924, 22925; KEGG R01663; MetaNetX MNXR155691. Evidence and GPR from Uniprot or BRENDA
- Adenosine 5-triphosphate + Guanosine diphosphate -> Adenosine 5-diphosphate + Guanosine triphosphate in the chloroplast. ATP:GDP phosphotransferase (EC 2.7.4.6), encoded by ATTul_0_5G61530. Rhea 27686, 27687; KEGG R00330; MetaNetX MNXR190718.
- Guanosine triphosphate + Cytidine -> Guanosine diphosphate + Cytidine 5-monophosphate + H+, proton in the chloroplast. GTP:cytidine 5'-phosphotransferase (EC 2.7.1.48), encoded by At3g27190 or At5g40870. Rhea 28162, 28163; KEGG R00517; MetaNetX MNXR190862. Imported from aragem model, gpr from Uniprot
- H2O, water + dCTP -> Ammonia + 3 H+, proton + dUTP in the chloroplast. dCTP aminohydrolase (EC 3.5.4.13), no gene assigned. Rhea 22680, 22681; KEGG R02325; MetaNetX MNXR155694. Evidence and GPR from Uniprot or BRENDA
- Adenosine 5-triphosphate + Ammonia + Xanthosine 5'-phosphate -> Diphosphate, Pyrophosphate + Adenosine 5-monophosphate + 2 H+, proton + GMP in the chloroplast. xanthosine-5'-phosphate:ammonia ligase (AMP-forming) (EC 6.3.5.2), no gene assigned. Rhea 18301, 18302; KEGG R01230; MetaNetX MNXR188147. Evidence and GPR from Uniprot or BRENDA
- Adenosine 5-triphosphate + dADP -> Adenosine 5-diphosphate + dATP in the chloroplast. ATP:dADP phosphotransferase (EC 2.7.4.6), encoded by ATTul_0_5G61530. Rhea 27674, 27675; KEGG R01137; MetaNetX MNXR101940.
- Adenosine 5-triphosphate + CDP -> Adenosine 5-diphosphate + Cytidine triphosphate in the chloroplast. ATP:CDP phosphotransferase (EC 2.7.4.6), encoded by ATTul_0_5G61530. Rhea 25237, 25238; KEGG R00570; MetaNetX MNXR188503.
- Adenosine 5-triphosphate + Uridine diphosphate -> Adenosine 5-diphosphate + Uridine triphosphate in the chloroplast. ATP:UDP phosphotransferase (EC 2.7.4.6), encoded by ATTul_0_5G61530. Rhea 25098, 25099; KEGG R00156; MetaNetX MNXR188501.
- Uridine diphosphate + Thioredoxin -> H2O, water + dUDP + Thioredoxin disulfide in the chloroplast. 2'-deoxyuridine 5'-diphosphate:oxidized-thioredoxin 2'-oxidoreductase (EC 1.17.4.1), no gene assigned. KEGG R02018; MetaNetX MNXR146333. Evidence and GPR from Uniprot or BRENDA